Nostoc_punctiforme_PCC_73102_net_KBase_model (jackmeersman/ComputationalBiologyResearch): alpha-Linolenic acid metabolism
Organism: Nostoc punctiforme PCC 73102
3 reactions and 1 gene.
The model file names no subsystems; reactions are grouped by the subsystem or pathway that their identifiers have in BiGG, VMH, KEGG or MetaCyc, so a group may be only a fragment of its pathway.

1. rxn07680 (rxn07680_c0), EC 1.1.1.211, 1.1.1.35
   NAD + 3-Hydroxy-OPC8-CoA <=> NADH + H+ + 3-Oxo-OPC8-CoA  (cytosol_0)
   Genes: kb|g.27055.CDS.7053

2. rxn07688 (rxn07688_c0), EC 1.1.1.211, 1.1.1.35
   NAD + 3-Hydroxy-OPC4-CoA <=> NADH + H+ + 3-Oxo-OPC4-CoA  (cytosol_0)
   Genes: kb|g.27055.CDS.7053

3. rxn07684 (rxn07684_c0), EC 1.1.1.211, 1.1.1.35
   NAD + 3-Hydroxy-OPC6-CoA <=> NADH + H+ + 3-Oxo-OPC6-CoA  (cytosol_0)
   Genes: kb|g.27055.CDS.7053